One subsystem of AGORA2 Streptococcus salivarius PS4, a genome-scale metabolic model of Streptococcus salivarius PS4, version 2.01: 3 reactions and 3 genes.

reaction | equation | compartment | EC | gene rule | PMID
CMP-N-acetylneuraminate:alpha-N-acetylneuraminyl-2,3-beta-D-galactoside alpha-2,8-N-acetylneuraminyltransferase | CMP-N-acetyl-beta-neuraminate(2-) + alpha-N-acetylneuraminosyl-(2->3)-beta-D-galactosyl-(1->4)-beta-D-glucosylceramide(1-) ⇌ CMP + GD3 + H+ | cytosol | - | PS4_RS06365 | -
CMP-N-acetylneuraminate:alpha-N-acetylneuraminyl-2,3-beta-D-galactoside alpha-2,8-N-acetylneuraminyltransferase | alpha-N-Acetylneuraminyl-2,3-beta-D-galactosyl-R + CMP-N-acetyl-beta-neuraminate(2-) ⇌ alpha-N-Acetylneuraminyl-2,8-alpha-N-acetylneuraminyl-2,3-beta-D- galactosyl-R + CMP + H+ | cytosol | - | PS4_RS06365 | -
D-Galactosyl-N-acetyl-D-galactosaminyl-(N-acetylneuraminyl)-D- galactosyl-D-glucosylceramide galactohydrolase | ganglioside GM1 + H2O ⇌ N-Acetyl-D-galactosaminyl-1,4-beta-N-acetylneuraminyl-2,3-alpha-D- galactosyl-1,4-beta-D-glucosylceramide + D-Galactose | cytosol | - | WP_002888042.1 or PS4_RS02435 | -

Subsystem: N-glycan degradation